A KEGG organism pathway
Organism: Xenorhabdus bovienii SS-2004 (Prokaryotes > Bacteria > Enterobacteria > Xenorhabdus)
Genes are placed on KEGG's reference pathway by orthology. The organism may not use every step.

Reaction sequence 1
1. Oxaloacetate => Phosphoenolpyruvate. ATP + Oxaloacetate <=> ADP + Phosphoenolpyruvate + CO2 (R00341, EC 4.1.1.49). Catalysed by phosphoenolpyruvate carboxykinase (ATP): pck (XBJ1_0071).
2. Phosphoenolpyruvate <=> 2-Phospho-D-glycerate. 2-Phospho-D-glycerate <=> Phosphoenolpyruvate + H2O (R00658, EC 4.2.1.11). Catalysed by enolase 1/2/3: eno (XBJ1_3651).
3. 2-Phospho-D-glycerate <=> 3-Phospho-D-glycerate (R01518, EC 5.4.2.11). Catalysed by 2,3-bisphosphoglycerate-dependent phosphoglycerate mutase: gpmA (XBJ1_1038); 2,3-bisphosphoglycerate-dependent phosphoglycerate mutase: ytjC (XBJ1_3521).
4. 3-Phospho-D-glycerate <=> 3-Phospho-D-glyceroyl phosphate. ATP + 3-Phospho-D-glycerate <=> ADP + 3-Phospho-D-glyceroyl phosphate (R01512, EC 2.7.2.3). Catalysed by phosphoglycerate kinase: pgk (XBJ1_3082).
5. 3-Phospho-D-glyceroyl phosphate <=> D-Glyceraldehyde 3-phosphate. D-Glyceraldehyde 3-phosphate + Orthophosphate + NAD+ <=> 3-Phospho-D-glyceroyl phosphate + NADH + H+ (R01061, EC 1.2.1.12). Catalysed by glyceraldehyde 3-phosphate dehydrogenase (phosphorylating): gapA (XBJ1_2452).
6. D-Glyceraldehyde 3-phosphate <=> Glycerone phosphate (R01015, EC 5.3.1.1). Catalysed by triosephosphate isomerase (TIM): tpiA (XBJ1_4297).
7. Glycerone phosphate + D-Glyceraldehyde 3-phosphate <=> D-Fructose 1,6-bisphosphate. D-Fructose 1,6-bisphosphate <=> Glycerone phosphate + D-Glyceraldehyde 3-phosphate (R01068, EC 4.1.2.13). Catalysed by fructose-bisphosphate aldolase, class II: fbaA (XBJ1_3083).
8. D-Fructose 1,6-bisphosphate => D-Fructose 6-phosphate. D-Fructose 1,6-bisphosphate + H2O <=> D-Fructose 6-phosphate + Orthophosphate (R00762, EC 3.1.3.11). Catalysed by fructose-1,6-bisphosphatase I: fbp (XBJ1_0346).

Reaction sequence 2
1. Pyruvate + Thiamin diphosphate => 2-(alpha-Hydroxyethyl)thiamine diphosphate. Pyruvate + Thiamin diphosphate <=> 2-(alpha-Hydroxyethyl)thiamine diphosphate + CO2 (R00014, EC 1.2.4.1). Catalysed by pyruvate dehydrogenase E1 component: aceE (XBJ1_3455).
2. 2-(alpha-Hydroxyethyl)thiamine diphosphate + Enzyme N6-(lipoyl)lysine <=> [Dihydrolipoyllysine-residue acetyltransferase] S-acetyldihydrolipoyllysine + Thiamin diphosphate (R03270, EC 1.2.4.1). Catalysed by pyruvate dehydrogenase E1 component: aceE.
3. [Dihydrolipoyllysine-residue acetyltransferase] S-acetyldihydrolipoyllysine <=> Acetyl-CoA + Enzyme N6-(dihydrolipoyl)lysine. Acetyl-CoA + Enzyme N6-(dihydrolipoyl)lysine <=> CoA + [Dihydrolipoyllysine-residue acetyltransferase] S-acetyldihydrolipoyllysine (R02569, EC 2.3.1.12). Catalysed by pyruvate dehydrogenase E2 component (dihydrolipoyllysine-residue acetyltransferase): aceF (XBJ1_3454).
- Alternative to steps 1-3: Pyruvate => Acetyl-CoA. Pyruvate + CoA + NAD+ <=> Acetyl-CoA + CO2 + NADH + H+ (R00209, EC 1.2.1.104). Catalysed by pyruvate dehydrogenase E1 component: aceE; dihydrolipoyl dehydrogenase: lpd (XBJ1_3453); pyruvate dehydrogenase E2 component (dihydrolipoyllysine-residue acetyltransferase): aceF.
4. Enzyme N6-(dihydrolipoyl)lysine <=> Enzyme N6-(lipoyl)lysine. Enzyme N6-(dihydrolipoyl)lysine + NAD+ <=> Enzyme N6-(lipoyl)lysine + NADH + H+ (R07618, EC 1.8.1.4). Catalysed by dihydrolipoyl dehydrogenase: lpd.

Reaction sequence 3 (genes listed for only part of it)
1. alpha-D-Glucose => alpha-D-Glucose 6-phosphate. Reaction R01786 or R02189 or R09085. No gene is listed for this step.
2. alpha-D-Glucose 6-phosphate <=> D-Fructose 6-phosphate (R13199, EC 5.3.1.9). Catalysed by glucose-6-phosphate isomerase: pgi (XBJ1_4002).
3. D-Fructose 6-phosphate => D-Fructose 1,6-bisphosphate. ATP + D-Fructose 6-phosphate <=> ADP + D-Fructose 1,6-bisphosphate (R00756, EC 2.7.1.11). Catalysed by 6-phosphofructokinase 1: pfkA (XBJ1_4302).
4. D-Fructose 1,6-bisphosphate <=> Glycerone phosphate + D-Glyceraldehyde 3-phosphate. Reaction R01068 (fbaA), as in step 7 of reaction sequence 1.
5. Glycerone phosphate <=> D-Glyceraldehyde 3-phosphate. Reaction R01015 (tpiA), as in step 6 of reaction sequence 1.
6. D-Glyceraldehyde 3-phosphate <=> 3-Phospho-D-glyceroyl phosphate. Reaction R01061 (gapA), as in step 5 of reaction sequence 1.
7. 3-Phospho-D-glyceroyl phosphate <=> 3-Phospho-D-glycerate. Reaction R01512 (pgk), as in step 4 of reaction sequence 1.
8. 3-Phospho-D-glycerate <=> 2-Phospho-D-glycerate. Reaction R01518 (gpmA, ytjC), as in step 3 of reaction sequence 1.
9. 2-Phospho-D-glycerate <=> Phosphoenolpyruvate. Reaction R00658 (eno), as in step 2 of reaction sequence 1.
10. Phosphoenolpyruvate => Pyruvate. ATP + Pyruvate <=> ADP + Phosphoenolpyruvate (R00200, EC 2.7.1.40). Catalysed by pyruvate kinase: pykF (XBJ1_2503), pykA (XBJ1_2231).

Further reactions
- alpha-D-Glucose 6-phosphate <=> beta-D-Glucose 6-phosphate (R02739, EC 5.1.3.15, 5.3.1.9). Catalysed by glucose-6-phosphate 1-epimerase: XBJ1_2453; glucose-6-phosphate isomerase: pgi.
- alpha-D-Glucose 6-phosphate <=> beta-D-Fructose 6-phosphate (R02740, EC 5.3.1.9). Catalysed by glucose-6-phosphate isomerase: pgi.
- Pyruvate <=> Phosphoenolpyruvate. ATP + Pyruvate + H2O <=> AMP + Phosphoenolpyruvate + Orthophosphate (R00199, EC 2.7.9.2). Catalysed by pyruvate, water dikinase: pps (XBJ1_2510).
- Acetate => Acetyl-CoA. ATP + Acetate + CoA <=> AMP + Diphosphate + Acetyl-CoA (R00235, EC 6.2.1.1). Catalysed by acetyl-CoA synthetase: acs (XBJ1_0050).
- Acetaldehyde <=> Acetate. Acetaldehyde + NAD+ + H2O <=> Acetate + NADH + H+ (R00710, EC 1.2.1.3). Catalysed by aldehyde dehydrogenase (NAD+): aldB (XBJ1_3649).
- Ethanol <=> Acetaldehyde. Ethanol + NAD+ <=> Acetaldehyde + NADH + H+ (R00754, EC 1.1.1.1). Catalysed by S-(hydroxymethyl)glutathione dehydrogenase / alcohol dehydrogenase: adhC (XBJ1_3896); acetaldehyde dehydrogenase / alcohol dehydrogenase: adhE (XBJ1_2430); alcohol dehydrogenase: yiaY (XBJ1_0925).
- D-Glucose 1-phosphate => alpha-D-Glucose. D-Glucose 1-phosphate + H2O <=> alpha-D-Glucose + Orthophosphate (R00947, EC 3.1.3.10). Catalysed by glucose-1-phosphatase: yihX (XBJ1_0225).
- D-Glucose 1-phosphate <=> alpha-D-Glucose 6-phosphate (R00959, EC 5.4.2.2). Catalysed by phosphoglucomutase: pgm (XBJ1_1074).
- D-Glucose => alpha-D-Glucose 6-phosphate. Protein N(pi)-phospho-L-histidine + D-Glucose <=> Protein histidine + alpha-D-Glucose 6-phosphate (R02738, EC 2.7.1.199). Catalysed by sugar PTS system EIIA component: crr (XBJ1_3127).
- Salicin => Salicin 6-phosphate. Protein N(pi)-phospho-L-histidine + Salicin <=> Protein histidine + Salicin 6-phosphate (R04394, EC 2.7.1.-). Catalysed by sugar PTS system EIIA component: crr.
- Salicin 6-phosphate => beta-D-Glucose 6-phosphate. Salicin 6-phosphate + H2O <=> Salicyl alcohol + beta-D-Glucose 6-phosphate (R05134, EC 3.2.1.86). Catalysed by 6-phospho-beta-glucosidase: chbF (XBJ1_3726).
- Arbutin => Arbutin 6-phosphate. Protein N(pi)-phospho-L-histidine + Arbutin <=> Protein histidine + Arbutin 6-phosphate (R05132, EC 2.7.1.-). Catalysed by sugar PTS system EIIA component: crr.
- Arbutin 6-phosphate => beta-D-Glucose 6-phosphate. Arbutin 6-phosphate + H2O <=> Hydroquinone + beta-D-Glucose 6-phosphate (R05133, EC 3.2.1.86). Catalysed by 6-phospho-beta-glucosidase: chbF.

Compounds on the reference map, across all species
Pyruvate; Acetyl-CoA; D-Glucose; Acetate; Oxaloacetate; Thiamin diphosphate; Phosphoenolpyruvate; Acetaldehyde; D-Fructose 6-phosphate; D-Glucose 1-phosphate; Glycerone phosphate; D-Glyceraldehyde 3-phosphate; (S)-Lactate; 3-Phospho-D-glycerate; beta-D-Glucose; 3-Phospho-D-glyceroyl phosphate; alpha-D-Glucose; D-Fructose 1,6-bisphosphate; Ethanol; 2-Phospho-D-glycerate; alpha-D-Glucose 6-phosphate; 2,3-Bisphospho-D-glycerate; beta-D-Glucose 6-phosphate; Salicin; 2-(alpha-Hydroxyethyl)thiamine diphosphate; Arbutin; Arbutin 6-phosphate; Salicin 6-phosphate; Enzyme N6-(lipoyl)lysine; Enzyme N6-(dihydrolipoyl)lysine; [Dihydrolipoyllysine-residue acetyltransferase] S-acetyldihydrolipoyllysine

This pathway is Glycolysis / Gluconeogenesis - Xenorhabdus bovienii SS-2004.
KEGG pathway xbo00010
Class: Metabolism > Carbohydrate metabolism

Glycolysis is the process of converting glucose into pyruvate and generating small amounts of ATP (energy) and NADH (reducing power). It is a central pathway that produces important precursor metabolites: six-carbon compounds of glucose-6P and fructose-6P and three-carbon compounds of glycerone-P, glyceraldehyde-3P, glycerate-3P, phosphoenolpyruvate, and pyruvate. Acetyl-CoA, another important precursor metabolite, is produced by oxidative decarboxylation of pyruvate. When the enzyme genes of this pathway are examined in completely sequenced genomes, the reaction steps of three-carbon compounds from glycerone-P to pyruvate form a conserved core module, which is found in almost all organisms and which sometimes contains operon structures in bacterial genomes. Gluconeogenesis is a synthesis pathway of glucose from noncarbohydrate precursors. It is essentially a reversal of glycolysis with minor variations of alternative paths.

Modules complete in this genome
- Glycolysis, core module involving three-carbon compounds (M00002)
- Gluconeogenesis, oxaloacetate => fructose-6P (M00003)
- Pyruvate oxidation, pyruvate => acetyl-CoA (M00307)

Related pathways
- Citrate cycle (TCA cycle); Pentose phosphate pathway; Starch and sucrose metabolism; Pyruvate metabolism; Propanoate metabolism
